2751153.3 (emmamglass/ProbioticsAndWomensHealth): Glutathione metabolism
Organism: Coprobacter secundus subsp. similis
4 reactions and 5 genes.
The model file names no subsystems; reactions are grouped by the subsystem or pathway that their identifiers have in BiGG, VMH, KEGG or MetaCyc, so a group may be only a fragment of its pathway.
Identifiers like agv:OJF2_58010 are KEGG genes, often of other species, which seem to stand in for this genome's matching genes.

reaction | equation | compartment | EC | gene rule | PMID
GLUTATHIONE PEROXIDASE 6 | H2O2 + 2 GSH => 2 H2O + Oxidized glutathione | cytosol | 1.11.1.9 | agv:OJF2_58010 or bhy:BHWA1_02342 | -
Isocitrate Dehydrogenase (Nadp+) | NADP + Isocitrate => NADPH + CO2 + 2-Oxoglutarate | cytosol | 1.1.1.42 | parc:CI960_09090 | -
Cytosol Aminopeptidase | R-S-Cysteinylglycine + H2O <=> R-S-Alanine + Glycine | cytosol | 3.4.11.1, 3.4.11.2, 3.4.11.23 | bvs:BARVI_04840 or bvs:BARVI_10745 | -
L-cysteinylglycine dipeptidase | Cys-Gly + H2O <=> Glycine + L-Cysteine | cytosol | 3.4.11.1, 3.4.11.2, 3.4.11.23 | bvs:BARVI_04840 or bvs:BARVI_10745 | -